Pyrimidine metabolism - Ruegeria sp. TM1040
KEGG pathway sit00240
Organism: Ruegeria sp. TM1040 (Prokaryotes > Bacteria > Alphaproteobacteria > Ruegeria)
Derived from the reference map by orthology, which does not show that the pathway is active here.
Class: Metabolism > Nucleotide metabolism

[Pyrimidine degradation, uracil => beta-alanine, thymine => 3-aminoisobutanoate (module M00046, complete in this genome)]
Step 1: Uracil <=> 5,6-Dihydrouracil. 5,6-Dihydrouracil + NAD+ <=> Uracil + NADH + H+ (R00977, EC 1.3.1.1). Catalysed by dihydropyrimidine dehydrogenase (NAD+) subunit PreT: TM1040_1501; dihydropyrimidine dehydrogenase (NAD+) subunit PreA: TM1040_1500.
Step 2: 5,6-Dihydrouracil <=> 3-Ureidopropionate. 5,6-Dihydrouracil + H2O <=> 3-Ureidopropionate (R02269, EC 3.5.2.2). Catalysed by dihydropyrimidinase: TM1040_1497.
Step 3: 3-Ureidopropionate => beta-Alanine. 3-Ureidopropionate + H2O <=> beta-Alanine + CO2 + Ammonia (R00905, EC 3.5.1.6). Catalysed by beta-ureidopropionase / N-carbamoyl-L-amino-acid hydrolase: TM1040_1498.
Step 4: New starting compound: Thymine <=> (R)-5,6-Dihydrothymine. (R)-5,6-Dihydrothymine + NAD+ <=> Thymine + NADH + H+ (R11026, EC 1.3.1.1). Catalysed by dihydropyrimidine dehydrogenase (NAD+) subunit PreT: TM1040_1501; dihydropyrimidine dehydrogenase (NAD+) subunit PreA: TM1040_1500.
Step 5: (R)-5,6-Dihydrothymine <=> (R)-3-Ureidoisobutyrate. (R)-5,6-Dihydrothymine + H2O <=> (R)-3-Ureidoisobutyrate (R03055, EC 3.5.2.2). Catalysed by dihydropyrimidinase: TM1040_1497.
Step 6: (R)-3-Ureidoisobutyrate => (R)-3-Amino-2-methylpropanoate. (R)-3-Ureidoisobutyrate + H2O <=> (R)-3-Amino-2-methylpropanoate + CO2 + Ammonia (R04666, EC 3.5.1.6). Catalysed by beta-ureidopropionase / N-carbamoyl-L-amino-acid hydrolase: TM1040_1498.

[Pyrimidine deoxyribonucleotide biosynthesis, UDP => dTTP (module M00938, complete in this genome)]
Step 1: UDP => dUDP. dUDP + Thioredoxin disulfide + H2O <=> Thioredoxin + UDP (R02018, EC 1.17.4.1). Catalysed by ribonucleoside-diphosphate reductase alpha chain: TM1040_0519, TM1040_1151; ribonucleoside-diphosphate reductase beta chain: TM1040_0518.
Step 2: dUDP <=> dUTP. ATP + dUDP <=> ADP + dUTP (R02331, EC 2.7.4.6). Catalysed by nucleoside-diphosphate kinase: TM1040_0957.
Step 3: dUTP => dUMP. dUTP + H2O <=> dUMP + Diphosphate (R02100, EC 3.6.1.23). Catalysed by dUTP diphosphatase: TM1040_0461.
Step 4: dUMP => dTMP. dUMP + 5,10-Methylenetetrahydrofolate <=> Dihydrofolate + dTMP (R02101, EC 2.1.1.45). Catalysed by thymidylate synthase: TM1040_1729.
Step 5: dTMP => dTDP. ATP + dTMP <=> ADP + dTDP (R02094, EC 2.7.4.9). Catalysed by dTMP kinase: TM1040_3591.
Step 6: dTDP <=> dTTP. ATP + dTDP <=> ADP + dTTP (R02093, EC 2.7.4.6). Catalysed by nucleoside-diphosphate kinase: TM1040_0957.

[Pyrimidine ribonucleotide biosynthesis, UMP => UDP/UTP,CDP/CTP (module M00052, complete in this genome)]
Step 1: UMP <=> UDP. ATP + UMP <=> ADP + UDP (R00158, EC 2.7.4.22). Catalysed by uridylate kinase: TM1040_1414.
Step 2: UDP <=> UTP. ATP + UDP <=> ADP + UTP (R00156, EC 2.7.4.6). Catalysed by nucleoside-diphosphate kinase: TM1040_0957.
Step 3: UTP => CTP. ATP + UTP + Ammonia <=> ADP + Orthophosphate + CTP (R00571, EC 6.3.4.2). Catalysed by CTP synthase: TM1040_1973. Alternatively: ATP + UTP + L-Glutamine + H2O <=> ADP + Orthophosphate + CTP + L-Glutamate (R00573, EC 6.3.4.2). Catalysed by CTP synthase: TM1040_1973.
Step 4: CTP <=> CDP. ATP + CDP <=> ADP + CTP (R00570, EC 2.7.4.6). Catalysed by nucleoside-diphosphate kinase: TM1040_0957.

[Deoxyribonucleotide biosynthesis, ADP/GDP/CDP/UDP => dATP/dGTP/dCTP/dUTP (module M00053, complete in this genome)]
Step 1: ADP => dADP. dADP + Thioredoxin disulfide + H2O <=> Thioredoxin + ADP (R02017, EC 1.17.4.1). Catalysed by ribonucleoside-diphosphate reductase alpha chain: TM1040_0519, TM1040_1151; ribonucleoside-diphosphate reductase beta chain: TM1040_0518.
Step 2: dADP => dATP. ATP + dADP <=> ADP + dATP (R01137, EC 2.7.4.6). Catalysed by nucleoside-diphosphate kinase: TM1040_0957.
Step 3: New starting compound: GDP => dGDP. dGDP + Thioredoxin disulfide + H2O <=> GDP + Thioredoxin (R02019, EC 1.17.4.1). Catalysed by ribonucleoside-diphosphate reductase alpha chain: TM1040_0519, TM1040_1151; ribonucleoside-diphosphate reductase beta chain: TM1040_0518.
Step 4: dGDP => dGTP. ATP + dGDP <=> ADP + dGTP (R01857, EC 2.7.4.6). Catalysed by nucleoside-diphosphate kinase: TM1040_0957.
Step 5: New starting compound: CDP => dCDP. dCDP + Thioredoxin disulfide + H2O <=> Thioredoxin + CDP (R02024, EC 1.17.4.1). Catalysed by ribonucleoside-diphosphate reductase alpha chain: TM1040_0519, TM1040_1151; ribonucleoside-diphosphate reductase beta chain: TM1040_0518.
Step 6: dCDP <=> dCTP. ATP + dCDP <=> ADP + dCTP (R02326, EC 2.7.4.6). Catalysed by nucleoside-diphosphate kinase: TM1040_0957.
Step 7: New starting compound: UDP => dUDP. Reaction R02018 (TM1040_0519, TM1040_1151, TM1040_0518), as in step 1 of module M00938.
Step 8: dUDP <=> dUTP. Reaction R02331 (TM1040_0957), as in step 2 of module M00938.

[De novo pyrimidine biosynthesis, glutamine (+ PRPP) => UMP (module M00051, partly present)]
Step 1: L-Glutamine => Carbamoyl phosphate. 2 ATP + L-Glutamine + HCO3- + H2O <=> 2 ADP + Orthophosphate + L-Glutamate + Carbamoyl phosphate (R00575, EC 6.3.5.5). Catalysed by carbamoyl-phosphate synthase large subunit: TM1040_0632; carbamoyl-phosphate synthase small subunit: TM1040_2294.
Step 2: Carbamoyl phosphate => N-Carbamoyl-L-aspartate. Carbamoyl phosphate + L-Aspartate <=> Orthophosphate + N-Carbamoyl-L-aspartate (R01397, EC 2.1.3.2). Catalysed by aspartate carbamoyltransferase catalytic subunit: TM1040_3070.
Step 3: N-Carbamoyl-L-aspartate <=> (S)-Dihydroorotate. (S)-Dihydroorotate + H2O <=> N-Carbamoyl-L-aspartate (R01993, EC 3.5.2.3). Catalysed by dihydroorotase: TM1040_1776, TM1040_3072.
Step 4: (S)-Dihydroorotate <=> Orotate. (S)-Dihydroorotate + Quinone <=> Orotate + Hydroquinone (R01868, EC 1.3.5.2). Catalysed by dihydroorotate dehydrogenase: TM1040_1550.
Step 5: Orotate + 5-Phospho-alpha-D-ribose 1-diphosphate <=> Orotidine 5'-phosphate. Orotidine 5'-phosphate + Diphosphate <=> Orotate + 5-Phospho-alpha-D-ribose 1-diphosphate (R01870, EC 2.4.2.10). Catalysed by orotate phosphoribosyltransferase: TM1040_1777.
Step 6: Orotidine 5'-phosphate => UMP. Orotidine 5'-phosphate <=> UMP + CO2 (R00965, EC 4.1.1.23). Catalysed by orotidine-5'-phosphate decarboxylase: TM1040_0129.

[Further reactions]
  Uracil => UMP. UMP + Diphosphate <=> Uracil + 5-Phospho-alpha-D-ribose 1-diphosphate (R00966, EC 2.4.2.9). Catalysed by uracil phosphoribosyltransferase: TM1040_1569.
  UMP => Uridine. UMP + H2O <=> Uridine + Orthophosphate (R00963, EC 3.1.3.5). Catalysed by 5'/3'-nucleotidase: TM1040_1791; 5'-nucleotidase / UDP-sugar diphosphatase: TM1040_1548.
  Uracil <=> Pseudouridine 5'-phosphate. Uracil + D-Ribose 5-phosphate <=> Pseudouridine 5'-phosphate + H2O (R01055, EC 4.2.1.70). Catalysed by pseudouridylate synthase: TM1040_1339.
  dUMP => dUDP. ATP + dUMP <=> ADP + dUDP (R02098, EC 2.7.4.9). Catalysed by dTMP kinase: TM1040_3591.
  dUMP => Deoxyuridine. dUMP + H2O <=> Deoxyuridine + Orthophosphate (R02102, EC 3.1.3.5, 3.1.3.89). Catalysed by 5'/3'-nucleotidase: TM1040_1791; 5'-nucleotidase: TM1040_2836; 5'-nucleotidase / UDP-sugar diphosphatase: TM1040_1548.
  Deoxyuridine => dUMP. ATP + Deoxyuridine <=> ADP + dUMP (R02099, EC 2.7.1.21). Catalysed by thymidine kinase: TM1040_0626.
  Deoxyuridine <=> Uracil. Deoxyuridine + Orthophosphate <=> Uracil + 2-Deoxy-D-ribose 1-phosphate (R02484, EC 2.4.2.4). Catalysed by thymidine phosphorylase: TM1040_1571.
  dTMP => Thymidine. dTMP + H2O <=> Thymidine + Orthophosphate (R01569, EC 3.1.3.5, 3.1.3.89). Catalysed by 5'/3'-nucleotidase: TM1040_1791; 5'-nucleotidase: TM1040_2836; 5'-nucleotidase / UDP-sugar diphosphatase: TM1040_1548.
  Thymidine => dTMP. ATP + Thymidine <=> ADP + dTMP (R01567, EC 2.7.1.21). Catalysed by thymidine kinase: TM1040_0626.
  Thymidine <=> Thymine + 2-Deoxy-D-ribose 1-phosphate. Thymidine + Orthophosphate <=> Thymine + 2-Deoxy-D-ribose 1-phosphate (R01570, EC 2.4.2.4). Catalysed by thymidine phosphorylase: TM1040_1571.
  dTTP => dTMP. dTTP + H2O <=> dTMP + Diphosphate (R11323, EC 3.6.1.9, 3.6.1.-). Catalysed by nucleoside triphosphate diphosphatase: TM1040_0936; nucleoside triphosphate pyrophosphatase: TM1040_2861, TM1040_3556.
  UTP => UMP. UTP + H2O <=> UMP + Diphosphate (R00662, EC 3.6.1.9, 3.6.1.-). Catalysed by nucleoside triphosphate diphosphatase: TM1040_0936; nucleoside triphosphate pyrophosphatase: TM1040_2861, TM1040_3556.
  CTP => CMP. CTP + H2O <=> CMP + Diphosphate (R00515, EC 3.6.1.9, 3.6.1.-). Catalysed by nucleoside triphosphate diphosphatase: TM1040_0936; nucleoside triphosphate pyrophosphatase: TM1040_2861, TM1040_3556.
  Cytosine => Uracil. Cytosine + H2O <=> Uracil + Ammonia (R00974, EC 3.5.4.1). Catalysed by cytosine/creatinine deaminase: TM1040_3052.
  CMP => Cytidine. CMP + H2O <=> Cytidine + Orthophosphate (R00511, EC 3.1.3.5). Catalysed by 5'/3'-nucleotidase: TM1040_1791; 5'-nucleotidase / UDP-sugar diphosphatase: TM1040_1548.
  CMP <=> CDP. ATP + CMP <=> ADP + CDP (R00512, EC 2.7.4.25). Catalysed by CMP/dCMP kinase: TM1040_0197.
  dCMP => Deoxycytidine. dCMP + H2O <=> Deoxycytidine + Orthophosphate (R01664, EC 3.1.3.5, 3.1.3.89). Catalysed by 5'/3'-nucleotidase: TM1040_1791; 5'-nucleotidase: TM1040_2836; 5'-nucleotidase / UDP-sugar diphosphatase: TM1040_1548.
  dCMP <=> dCDP. ATP + dCMP <=> ADP + dCDP (R01665, EC 2.7.4.25). Catalysed by CMP/dCMP kinase: TM1040_0197.
  2'-Deoxy-5-hydroxymethylcytidine-5'-diphosphate => 2'-Deoxy-5-hydroxymethylcytidine-5'-triphosphate. 2'-Deoxy-5-hydroxymethylcytidine-5'-diphosphate + ATP <=> 2'-Deoxy-5-hydroxymethylcytidine-5'-triphosphate + ADP (R00139, EC 2.7.4.6). Catalysed by nucleoside-diphosphate kinase: TM1040_0957.
  Deoxycytidine => Deoxyuridine. Deoxycytidine + H2O <=> Deoxyuridine + Ammonia (R02485, EC 3.5.4.5). Catalysed by cytidine deaminase: TM1040_1572.
  dCTP => dUTP. dCTP + H2O <=> dUTP + Ammonia (R02325, EC 3.5.4.13). Catalysed by dCTP deaminase: TM1040_0911.
  Cytidine => Uridine. Cytidine + H2O <=> Uridine + Ammonia (R01878, EC 3.5.4.5). Catalysed by cytidine deaminase: TM1040_1572.
  5-Methylcytosine => Thymine. 5-Methylcytosine + H2O <=> Thymine + Ammonia (R01411, EC 3.5.4.1). Catalysed by cytosine/creatinine deaminase: TM1040_3052.
  2',3'-Cyclic UMP => 3'-UMP. 2',3'-Cyclic UMP + H2O <=> 3'-UMP (R03538, EC 3.1.4.16). Catalysed by 2',3'-cyclic-nucleotide 2'-phosphodiesterase / 3'-nucleotidase: TM1040_0169, TM1040_1036; 2',3'-cyclic-nucleotide 2'-phosphodiesterase: TM1040_1901.
  3'-UMP => Uridine. 3'-UMP + H2O <=> Uridine + Orthophosphate (R01877, EC 3.1.3.6). Catalysed by 2',3'-cyclic-nucleotide 2'-phosphodiesterase / 3'-nucleotidase: TM1040_0169, TM1040_1036; 5'/3'-nucleotidase: TM1040_1791.
  2',3'-Cyclic CMP => 3'-CMP. 2',3'-Cyclic CMP + H2O <=> 3'-CMP (R03929, EC 3.1.4.16). Catalysed by 2',3'-cyclic-nucleotide 2'-phosphodiesterase / 3'-nucleotidase: TM1040_0169, TM1040_1036; 2',3'-cyclic-nucleotide 2'-phosphodiesterase: TM1040_1901.
  3'-CMP => Cytidine. 3'-CMP + H2O <=> Cytidine + Orthophosphate (R02370, EC 3.1.3.6). Catalysed by 2',3'-cyclic-nucleotide 2'-phosphodiesterase / 3'-nucleotidase: TM1040_0169, TM1040_1036; 5'/3'-nucleotidase: TM1040_1791.

[Compounds on the reference map, across all species]
UDP; DNA; RNA; CMP; CTP; L-Glutamine; UTP; Urea; beta-Alanine; UMP; Uracil; CDP; 5-Phospho-alpha-D-ribose 1-diphosphate; Carbamoyl phosphate; Thymine; Thymidine; 3-Oxopropanoate; dCMP; Orotate; Uridine; (S)-Dihydroorotate; dTDP; dTMP; dUMP; Cytosine; Malonate; 5,6-Dihydrouracil; N-Carbamoyl-L-aspartate; dCTP; dTTP; dUTP; Cytidine; Deoxyuridine; 2-Deoxy-D-ribose 1-phosphate; dCDP; Barbiturate; Deoxycytidine; 3',5'-Cyclic CMP; 3-Hydroxypropanoate; Orotidine 5'-phosphate; Pseudouridine 5'-phosphate; (R)-3-Amino-2-methylpropanoate; dUDP; 3'-UMP; Carbamate; Pseudouridine; Methylmalonate; 2',3'-Cyclic CMP; 2',3'-Cyclic UMP; 5-Methylcytosine; 3-Ureidopropionate; 5-Hydroxymethyldeoxycytidylate; 5-Methylbarbiturate; 3'-CMP; P1,P4-Bis(5'-uridyl) tetraphosphate; 2'-Deoxy-5-hydroxymethylcytidine-5'-diphosphate; 2'-Deoxy-5-hydroxymethylcytidine-5'-triphosphate; 3-Oxo-3-ureidopropanoate; (Z)-3-Ureidoacrylate peracid; (Z)-3-Peroxyaminoacrylate; Aminoacrylate; Ureidoacrylate; 3-Oxo-3-ureidoisobutyrate; (R)-5,6-Dihydrothymine; (R)-3-Ureidoisobutyrate; 3',5'-Cyclic UMP

[Modules complete in this genome]
  Pyrimidine degradation, uracil => beta-alanine, thymine => 3-aminoisobutanoate (M00046)
  Pyrimidine ribonucleotide biosynthesis, UMP => UDP/UTP,CDP/CTP (M00052)
  Deoxyribonucleotide biosynthesis, ADP/GDP/CDP/UDP => dATP/dGTP/dCTP/dUTP (M00053)
  Pyrimidine deoxyribonucleotide biosynthesis, UDP => dTTP (M00938)

[Related pathways]
  Pentose phosphate pathway; Arginine biosynthesis; Alanine, aspartate and glutamate metabolism; Valine, leucine and isoleucine degradation; beta-Alanine metabolism
